Fructose and mannose metabolism in Limosilactobacillus reuteri
Subsystem of Lactobacillus reuteri strain P43 (Tjmoutinho/Lactobacillus), a genome-scale metabolic model of Limosilactobacillus reuteri. It holds 7 reactions and 7 genes.
The model file names no subsystems; reactions are grouped by the subsystem or pathway that their identifiers have in BiGG, VMH, KEGG or MetaCyc, so a group may be only a fragment of its pathway.

1. D-Glucitol:NAD+ 2-oxidoreductase (rxn00634_c), EC 1.1.1.124, 1.1.1.138, 1.1.1.14
   NAD + Sorbitol <-> NADH + H+ + D-Fructose  (cytosol)
   Genes: 1598_._179_._peg_._1164

2. ATP:D-fructose 1-phosphotransferase (rxn00627_c), EC 2.7.1.3
   ATP + D-Fructose <-> ADP + H+ + D-fructose-1-phosphate  (cytosol)
   Genes: 1598_._179_._peg_._708

3. ATP:D-fructose-1-phosphate 6-phosphotransferase (rxn01492_c), EC 2.7.1.56
   ATP + D-fructose-1-phosphate <-> ADP + H+ + D-fructose-1,6-bisphosphate  (cytosol)
   Genes: 1598_._179_._peg_._1890

4. D-Fructose 1-phosphate D-glyceraldehyde-3-phosphate-lyase (rxn01870_c), EC 4.1.2.13
   D-fructose-1-phosphate <-> Glycerone-phosphate + D-Glyceraldehyde  (cytosol)
   Genes: 1598_._179_._peg_._1366

5. L-Rhamnulose-1-phosphate lactaldehyde-lyase (rxn01621_c), EC 4.1.2.19
   L-Rhamnulose 1-phosphate <-> Glycerone-phosphate + L-Lactaldehyde  (cytosol)
   Genes: 1598_._179_._peg_._780

6. ATP:D-glyceraldehyde 3-phosphotransferase (rxn00780_c), EC 2.7.1.28
   ATP + D-Glyceraldehyde <-> ADP + H+ + Glyceraldehyde3-phosphate  (cytosol)
   Genes: 1598_._179_._peg_._831

7. D-Mannose 6-phosphate 1,6-phosphomutase (rxn01329_c), EC 5.4.2.8
   D-mannose-6-phosphate <-> D-Mannose1-phosphate  (cytosol)
   Genes: 1598_._179_._peg_._1010